MetaCyc:L-Ndelta-acetylornithine biosynthesis in an organism or community that the file does not name
Subsystem of Model Exported from COBRA Toolbox (emilpaulitz/PCM), a genome-scale metabolic model of an organism or community that the file does not name. It holds 4 reactions and 1 gene.

1. L-ornithine:2-oxo-acid aminotransferase (R00667)
   alpha-Ketoglutarate, 2-Oxoglutarate + L-Ornithine + H+, proton => Glutamate + L-glutamic  (chloroplast)
   Genes: ATAre_6_3G58150
   Note: Evidence and GPR from Uniprot or BRENDA

2. L-ornithine:2-oxo-acid aminotransferase (reversible) (R00667_REV)
   Glutamate + L-glutamic => alpha-Ketoglutarate, 2-Oxoglutarate + L-Ornithine + H+, proton  (chloroplast)
   Genes: ATAre_6_3G58150
   Note: Evidence and GPR from Uniprot or BRENDA

3. (spontaneous) (reversible) (R03314_REV)
   H2O, water + H+, proton + (S)-1-pyrroline-5-carboxylate => L-glutamic  (chloroplast)

4. (spontaneous) (R03314)
   L-glutamic => H2O, water + H+, proton + (S)-1-pyrroline-5-carboxylate  (chloroplast)